Lysine metabolism in Homo sapiens
Subsystem of ecModel_batch (SysBioChalmers/EnzymeConstrained_humanModels), a genome-scale metabolic model of Homo sapiens. It holds 195 reactions and 50 genes.

reaction | equation | compartment | EC | gene rule | PMID
HMR_6974 | lysine => L-lysine + H2O | cytosol | - | - | -
(arm) | L-lysine + SAM => pmet_HMR_6975 | cytosol | - | KMT2E or KMT2C or SETD1A or SUV39H1 or DOT1L or NSD2 or KMT5B or ASH1L or KMT2A or KMT5C or SETDB2 or SETD1B or SETDB1 or NSD3 or SUV39H2 or KMT2D or SETMAR or EHMT1 or SETD2 or KMT5A or SMYD3 or EHMT2 | -
(No1) | pmet_HMR_6975 [cytosol] + 0.045537 prot_Q8IZD2 [extracellular] => N6-methyl-L-lysine [cytosol] + SAH [cytosol] | several | - | KMT2E | -
(arm) | N6-methyl-L-lysine + SAM => pmet_HMR_6976 | cytosol | - | KMT2E or KMT2C or SETD1A or SUV39H1 or DOT1L or NSD2 or KMT5B or ASH1L or KMT2A or KMT5C or SETDB2 or SETD1B or SETDB1 or NSD3 or SUV39H2 or KMT2D or SETMAR or EHMT1 or SETD2 or KMT5A or SMYD3 or EHMT2 | -
(No1) | 0.045537 prot_Q8IZD2 [extracellular] + pmet_HMR_6976 [cytosol] => N6,N6-dimethyl-L-lysine [cytosol] + SAH [cytosol] | several | - | KMT2E | -
(arm) | N6,N6-dimethyl-L-lysine + H+ + SAM => pmet_HMR_6977 | cytosol | - | KMT2E or KMT2C or SETD1A or SUV39H1 or DOT1L or NSD2 or KMT5B or ASH1L or KMT2A or KMT5C or SETDB2 or SETD1B or SETDB1 or NSD3 or SUV39H2 or KMT2D or SETMAR or EHMT1 or SETD2 or KMT5A or SMYD3 or EHMT2 | -
(No1) | 0.045537 prot_Q8IZD2 [extracellular] + pmet_HMR_6977 [cytosol] => N6,N6,N6-trimethyl-L-lysine [cytosol] + SAH [cytosol] | several | - | KMT2E | -
(arm) | N6,N6,N6-trimethyl-L-lysine + H2O => pmet_HMR_6978 | cytosol | - | SPCS1 or SPCS2 or SPCS3 or SEC11A or SEC11C | -
(No1) | pmet_HMR_6978 [cytosol] + 7.0146e-10 prot_Q9Y6A9 [extracellular] => 2 H+ [cytosol] + N6,N6,N6-trimethyl-L-lysine [cytosol] | several | - | SPCS1 | -
(No1) | AKG [cytosol] + N6,N6,N6-trimethyl-L-lysine [cytosol] + O2 [cytosol] + 0.0032691 prot_Q9NVH6 [extracellular] => 3-hydroxy-N6,N6,N6-trimethyl-L-lysine [cytosol] + CO2 [cytosol] + succinate [cytosol] | several | - | TMLHE | -
(No1) | 3-hydroxy-N6,N6,N6-trimethyl-L-lysine [cytosol] + H+ [cytosol] + 1.8519e-05 prot_P34897 [extracellular] => 4-trimethylammoniobutanal [cytosol] + glycine [cytosol] | several | - | SHMT2 | -
(No1) | 4-trimethylammoniobutanal [cytosol] + H2O [cytosol] + NAD+ [cytosol] + 7.9365e-05 prot_P49189 [extracellular] => gamma-butyrobetaine [cytosol] + 2 H+ [cytosol] + NADH [cytosol] | several | - | ALDH9A1 | -
(No1) | AKG [cytosol] + gamma-butyrobetaine [cytosol] + O2 [cytosol] + 8.1699e-06 prot_O75936 [extracellular] => CO2 [cytosol] + L-carnitine [cytosol] + succinate [cytosol] | several | - | BBOX1 | -
(No2) | pmet_HMR_6978 [cytosol] + 7.0146e-10 prot_Q15005 [extracellular] => 2 H+ [cytosol] + N6,N6,N6-trimethyl-L-lysine [cytosol] | several | - | SPCS2 | -
(No3) | pmet_HMR_6978 [cytosol] + 7.0146e-10 prot_P61009 [extracellular] => 2 H+ [cytosol] + N6,N6,N6-trimethyl-L-lysine [cytosol] | several | - | SPCS3 | -
(No4) | pmet_HMR_6978 [cytosol] + 6.6454e-07 prot_P67812 [extracellular] => 2 H+ [cytosol] + N6,N6,N6-trimethyl-L-lysine [cytosol] | several | - | SEC11A | -
(No5) | pmet_HMR_6978 [cytosol] + 6.6454e-07 prot_Q9BY50 [extracellular] => 2 H+ [cytosol] + N6,N6,N6-trimethyl-L-lysine [cytosol] | several | - | SEC11C | -
(No2) | 0.045537 prot_Q8NEZ4 [extracellular] + pmet_HMR_6977 [cytosol] => N6,N6,N6-trimethyl-L-lysine [cytosol] + SAH [cytosol] | several | - | KMT2C | -
(No3) | 0.045537 prot_O15047 [extracellular] + pmet_HMR_6977 [cytosol] => N6,N6,N6-trimethyl-L-lysine [cytosol] + SAH [cytosol] | several | - | SETD1A | -
(No4) | 0.045537 prot_O43463 [extracellular] + pmet_HMR_6977 [cytosol] => N6,N6,N6-trimethyl-L-lysine [cytosol] + SAH [cytosol] | several | - | SUV39H1 | -
(No5) | 0.045537 prot_Q8TEK3 [extracellular] + pmet_HMR_6977 [cytosol] => N6,N6,N6-trimethyl-L-lysine [cytosol] + SAH [cytosol] | several | - | DOT1L | -
(No6) | 0.045537 prot_O96028 [extracellular] + pmet_HMR_6977 [cytosol] => N6,N6,N6-trimethyl-L-lysine [cytosol] + SAH [cytosol] | several | - | NSD2 | -
(No7) | 0.045537 prot_Q4FZB7 [extracellular] + pmet_HMR_6977 [cytosol] => N6,N6,N6-trimethyl-L-lysine [cytosol] + SAH [cytosol] | several | - | KMT5B | -
(No8) | 0.045537 prot_Q9NR48 [extracellular] + pmet_HMR_6977 [cytosol] => N6,N6,N6-trimethyl-L-lysine [cytosol] + SAH [cytosol] | several | - | ASH1L | -
(No9) | 0.045537 prot_Q03164 [extracellular] + pmet_HMR_6977 [cytosol] => N6,N6,N6-trimethyl-L-lysine [cytosol] + SAH [cytosol] | several | - | KMT2A | -
(No10) | 0.045537 prot_Q86Y97 [extracellular] + pmet_HMR_6977 [cytosol] => N6,N6,N6-trimethyl-L-lysine [cytosol] + SAH [cytosol] | several | - | KMT5C | -
(No11) | 0.045537 prot_Q96T68 [extracellular] + pmet_HMR_6977 [cytosol] => N6,N6,N6-trimethyl-L-lysine [cytosol] + SAH [cytosol] | several | - | SETDB2 | -
(No12) | 0.045537 prot_Q9UPS6 [extracellular] + pmet_HMR_6977 [cytosol] => N6,N6,N6-trimethyl-L-lysine [cytosol] + SAH [cytosol] | several | - | SETD1B | -
(No13) | 0.045537 prot_Q15047 [extracellular] + pmet_HMR_6977 [cytosol] => N6,N6,N6-trimethyl-L-lysine [cytosol] + SAH [cytosol] | several | - | SETDB1 | -
(No14) | 0.045537 prot_Q9BZ95 [extracellular] + pmet_HMR_6977 [cytosol] => N6,N6,N6-trimethyl-L-lysine [cytosol] + SAH [cytosol] | several | - | NSD3 | -
(No15) | 0.045537 prot_Q9H5I1 [extracellular] + pmet_HMR_6977 [cytosol] => N6,N6,N6-trimethyl-L-lysine [cytosol] + SAH [cytosol] | several | - | SUV39H2 | -
(No16) | 0.045537 prot_O14686 [extracellular] + pmet_HMR_6977 [cytosol] => N6,N6,N6-trimethyl-L-lysine [cytosol] + SAH [cytosol] | several | - | KMT2D | -
(No17) | 2.2011e-08 prot_Q53H47 [extracellular] + pmet_HMR_6977 [cytosol] => N6,N6,N6-trimethyl-L-lysine [cytosol] + SAH [cytosol] | several | - | SETMAR | -
(No18) | 3.1566e-06 prot_Q9H9B1 [extracellular] + pmet_HMR_6977 [cytosol] => N6,N6,N6-trimethyl-L-lysine [cytosol] + SAH [cytosol] | several | - | EHMT1 | -
(No19) | 0.045537 prot_Q9BYW2 [extracellular] + pmet_HMR_6977 [cytosol] => N6,N6,N6-trimethyl-L-lysine [cytosol] + SAH [cytosol] | several | - | SETD2 | -
(No20) | 3.1566e-06 prot_Q9NQR1 [extracellular] + pmet_HMR_6977 [cytosol] => N6,N6,N6-trimethyl-L-lysine [cytosol] + SAH [cytosol] | several | - | KMT5A | -
(No21) | 0.045537 prot_Q9H7B4 [extracellular] + pmet_HMR_6977 [cytosol] => N6,N6,N6-trimethyl-L-lysine [cytosol] + SAH [cytosol] | several | - | SMYD3 | -
(No22) | 3.1566e-06 prot_Q96KQ7 [extracellular] + pmet_HMR_6977 [cytosol] => N6,N6,N6-trimethyl-L-lysine [cytosol] + SAH [cytosol] | several | - | EHMT2 | -
(No2) | 0.045537 prot_Q8NEZ4 [extracellular] + pmet_HMR_6976 [cytosol] => N6,N6-dimethyl-L-lysine [cytosol] + SAH [cytosol] | several | - | KMT2C | -
(No3) | 0.045537 prot_O15047 [extracellular] + pmet_HMR_6976 [cytosol] => N6,N6-dimethyl-L-lysine [cytosol] + SAH [cytosol] | several | - | SETD1A | -
(No4) | 0.045537 prot_O43463 [extracellular] + pmet_HMR_6976 [cytosol] => N6,N6-dimethyl-L-lysine [cytosol] + SAH [cytosol] | several | - | SUV39H1 | -
(No5) | 0.045537 prot_Q8TEK3 [extracellular] + pmet_HMR_6976 [cytosol] => N6,N6-dimethyl-L-lysine [cytosol] + SAH [cytosol] | several | - | DOT1L | -
(No6) | 0.045537 prot_O96028 [extracellular] + pmet_HMR_6976 [cytosol] => N6,N6-dimethyl-L-lysine [cytosol] + SAH [cytosol] | several | - | NSD2 | -
(No7) | 0.045537 prot_Q4FZB7 [extracellular] + pmet_HMR_6976 [cytosol] => N6,N6-dimethyl-L-lysine [cytosol] + SAH [cytosol] | several | - | KMT5B | -
(No8) | 0.045537 prot_Q9NR48 [extracellular] + pmet_HMR_6976 [cytosol] => N6,N6-dimethyl-L-lysine [cytosol] + SAH [cytosol] | several | - | ASH1L | -
(No9) | 0.045537 prot_Q03164 [extracellular] + pmet_HMR_6976 [cytosol] => N6,N6-dimethyl-L-lysine [cytosol] + SAH [cytosol] | several | - | KMT2A | -
(No10) | 0.045537 prot_Q86Y97 [extracellular] + pmet_HMR_6976 [cytosol] => N6,N6-dimethyl-L-lysine [cytosol] + SAH [cytosol] | several | - | KMT5C | -
(No11) | 0.045537 prot_Q96T68 [extracellular] + pmet_HMR_6976 [cytosol] => N6,N6-dimethyl-L-lysine [cytosol] + SAH [cytosol] | several | - | SETDB2 | -
(No12) | 0.045537 prot_Q9UPS6 [extracellular] + pmet_HMR_6976 [cytosol] => N6,N6-dimethyl-L-lysine [cytosol] + SAH [cytosol] | several | - | SETD1B | -
(No13) | 0.045537 prot_Q15047 [extracellular] + pmet_HMR_6976 [cytosol] => N6,N6-dimethyl-L-lysine [cytosol] + SAH [cytosol] | several | - | SETDB1 | -
(No14) | 0.045537 prot_Q9BZ95 [extracellular] + pmet_HMR_6976 [cytosol] => N6,N6-dimethyl-L-lysine [cytosol] + SAH [cytosol] | several | - | NSD3 | -
(No15) | 0.045537 prot_Q9H5I1 [extracellular] + pmet_HMR_6976 [cytosol] => N6,N6-dimethyl-L-lysine [cytosol] + SAH [cytosol] | several | - | SUV39H2 | -
(No16) | 0.045537 prot_O14686 [extracellular] + pmet_HMR_6976 [cytosol] => N6,N6-dimethyl-L-lysine [cytosol] + SAH [cytosol] | several | - | KMT2D | -
(No17) | 2.2011e-08 prot_Q53H47 [extracellular] + pmet_HMR_6976 [cytosol] => N6,N6-dimethyl-L-lysine [cytosol] + SAH [cytosol] | several | - | SETMAR | -
(No18) | 3.1566e-06 prot_Q9H9B1 [extracellular] + pmet_HMR_6976 [cytosol] => N6,N6-dimethyl-L-lysine [cytosol] + SAH [cytosol] | several | - | EHMT1 | -
(No19) | 0.045537 prot_Q9BYW2 [extracellular] + pmet_HMR_6976 [cytosol] => N6,N6-dimethyl-L-lysine [cytosol] + SAH [cytosol] | several | - | SETD2 | -
(No20) | 3.1566e-06 prot_Q9NQR1 [extracellular] + pmet_HMR_6976 [cytosol] => N6,N6-dimethyl-L-lysine [cytosol] + SAH [cytosol] | several | - | KMT5A | -
(No21) | 0.045537 prot_Q9H7B4 [extracellular] + pmet_HMR_6976 [cytosol] => N6,N6-dimethyl-L-lysine [cytosol] + SAH [cytosol] | several | - | SMYD3 | -
(No22) | 3.1566e-06 prot_Q96KQ7 [extracellular] + pmet_HMR_6976 [cytosol] => N6,N6-dimethyl-L-lysine [cytosol] + SAH [cytosol] | several | - | EHMT2 | -
(No2) | pmet_HMR_6975 [cytosol] + 0.045537 prot_Q8NEZ4 [extracellular] => N6-methyl-L-lysine [cytosol] + SAH [cytosol] | several | - | KMT2C | -
(No3) | pmet_HMR_6975 [cytosol] + 0.045537 prot_O15047 [extracellular] => N6-methyl-L-lysine [cytosol] + SAH [cytosol] | several | - | SETD1A | -
(No4) | pmet_HMR_6975 [cytosol] + 0.045537 prot_O43463 [extracellular] => N6-methyl-L-lysine [cytosol] + SAH [cytosol] | several | - | SUV39H1 | -
(No5) | pmet_HMR_6975 [cytosol] + 0.045537 prot_Q8TEK3 [extracellular] => N6-methyl-L-lysine [cytosol] + SAH [cytosol] | several | - | DOT1L | -
(No6) | pmet_HMR_6975 [cytosol] + 0.045537 prot_O96028 [extracellular] => N6-methyl-L-lysine [cytosol] + SAH [cytosol] | several | - | NSD2 | -
(No7) | pmet_HMR_6975 [cytosol] + 0.045537 prot_Q4FZB7 [extracellular] => N6-methyl-L-lysine [cytosol] + SAH [cytosol] | several | - | KMT5B | -
(No8) | pmet_HMR_6975 [cytosol] + 0.045537 prot_Q9NR48 [extracellular] => N6-methyl-L-lysine [cytosol] + SAH [cytosol] | several | - | ASH1L | -
(No9) | pmet_HMR_6975 [cytosol] + 0.045537 prot_Q03164 [extracellular] => N6-methyl-L-lysine [cytosol] + SAH [cytosol] | several | - | KMT2A | -
(No10) | pmet_HMR_6975 [cytosol] + 0.045537 prot_Q86Y97 [extracellular] => N6-methyl-L-lysine [cytosol] + SAH [cytosol] | several | - | KMT5C | -
(No11) | pmet_HMR_6975 [cytosol] + 0.045537 prot_Q96T68 [extracellular] => N6-methyl-L-lysine [cytosol] + SAH [cytosol] | several | - | SETDB2 | -
(No12) | pmet_HMR_6975 [cytosol] + 0.045537 prot_Q9UPS6 [extracellular] => N6-methyl-L-lysine [cytosol] + SAH [cytosol] | several | - | SETD1B | -
(No13) | pmet_HMR_6975 [cytosol] + 0.045537 prot_Q15047 [extracellular] => N6-methyl-L-lysine [cytosol] + SAH [cytosol] | several | - | SETDB1 | -
(No14) | pmet_HMR_6975 [cytosol] + 0.045537 prot_Q9BZ95 [extracellular] => N6-methyl-L-lysine [cytosol] + SAH [cytosol] | several | - | NSD3 | -
(No15) | pmet_HMR_6975 [cytosol] + 0.045537 prot_Q9H5I1 [extracellular] => N6-methyl-L-lysine [cytosol] + SAH [cytosol] | several | - | SUV39H2 | -
(No16) | pmet_HMR_6975 [cytosol] + 0.045537 prot_O14686 [extracellular] => N6-methyl-L-lysine [cytosol] + SAH [cytosol] | several | - | KMT2D | -
(No17) | pmet_HMR_6975 [cytosol] + 2.2011e-08 prot_Q53H47 [extracellular] => N6-methyl-L-lysine [cytosol] + SAH [cytosol] | several | - | SETMAR | -
(No18) | pmet_HMR_6975 [cytosol] + 3.1566e-06 prot_Q9H9B1 [extracellular] => N6-methyl-L-lysine [cytosol] + SAH [cytosol] | several | - | EHMT1 | -
(No19) | pmet_HMR_6975 [cytosol] + 0.045537 prot_Q9BYW2 [extracellular] => N6-methyl-L-lysine [cytosol] + SAH [cytosol] | several | - | SETD2 | -
(No20) | pmet_HMR_6975 [cytosol] + 3.1566e-06 prot_Q9NQR1 [extracellular] => N6-methyl-L-lysine [cytosol] + SAH [cytosol] | several | - | KMT5A | -
(No21) | pmet_HMR_6975 [cytosol] + 0.045537 prot_Q9H7B4 [extracellular] => N6-methyl-L-lysine [cytosol] + SAH [cytosol] | several | - | SMYD3 | -
(No22) | pmet_HMR_6975 [cytosol] + 3.1566e-06 prot_Q96KQ7 [extracellular] => N6-methyl-L-lysine [cytosol] + SAH [cytosol] | several | - | EHMT2 | -
(arm) | L-lysine + AKG + 2 H+ + O2 => pmet_HMR_6983 | cytosol | - | PLOD1 or PLOD3 or PLOD2 or CERCAM | -
(No1) | pmet_HMR_6983 [cytosol] + 0.00010684 prot_Q02809 [extracellular] => CO2 [cytosol] + H2O [cytosol] + procollagen-5-hydroxy-L-lysine [cytosol] + succinate [cytosol] | several | - | PLOD1 | -
(arm) | procollagen-5-hydroxy-L-lysine + UDP-galactose => pmet_HMR_6984 | cytosol | - | PLOD3 or COLGALT1 or COLGALT2 | -
(No1) | 0.00010684 prot_O60568 [extracellular] + pmet_HMR_6984 [cytosol] => 5-(D-galactosyloxy)-L-lysine-procollagen [cytosol] + UDP [cytosol] | several | - | PLOD3 | -
(No1) | 5-(D-galactosyloxy)-L-lysine-procollagen [cytosol] + UDP-glucose [cytosol] + 0.00010684 prot_O60568 [extracellular] => 1,2-D-glucosyl-5-D-(galactosyloxy)-L-lysine-procollagen [cytosol] + UDP [cytosol] | several | - | PLOD3 | -
(No2) | pmet_HMR_6984 [cytosol] + 0.0025195 prot_Q8NBJ5 [extracellular] => 5-(D-galactosyloxy)-L-lysine-procollagen [cytosol] + UDP [cytosol] | several | - | COLGALT1 | -
(No3) | pmet_HMR_6984 [cytosol] + 0.0025195 prot_Q8IYK4 [extracellular] => 5-(D-galactosyloxy)-L-lysine-procollagen [cytosol] + UDP [cytosol] | several | - | COLGALT2 | -
(No2) | pmet_HMR_6983 [cytosol] + 0.00010684 prot_O60568 [extracellular] => CO2 [cytosol] + H2O [cytosol] + procollagen-5-hydroxy-L-lysine [cytosol] + succinate [cytosol] | several | - | PLOD3 | -
(No3) | pmet_HMR_6983 [cytosol] + 0.00010684 prot_O00469 [extracellular] => CO2 [cytosol] + H2O [cytosol] + procollagen-5-hydroxy-L-lysine [cytosol] + succinate [cytosol] | several | - | PLOD2 | -
(No4) | pmet_HMR_6983 [cytosol] + 0.00010684 prot_Q5T4B2 [extracellular] => CO2 [cytosol] + H2O [cytosol] + procollagen-5-hydroxy-L-lysine [cytosol] + succinate [cytosol] | several | - | CERCAM | -
HMR_8017 | H2O + lysine + O2 => 6-amino-2-oxohexanoate + H2O2 + NH3 | peroxisome | - | - | -
HMR_8018 | 6-amino-2-oxohexanoate => delta1-piperideine-2-carboxylate + H2O | peroxisome | - | - | -
HMR_8019 | delta1-piperideine-2-carboxylate + H+ + NADH => L-pipecolate + NAD+ | peroxisome | - | - | -
(No1) | L-pipecolate [peroxisome] + O2 [peroxisome] + 2.7503e-06 prot_Q9P0Z9 [extracellular] => 1-piperideine-6-carboxylate [peroxisome] + H2O2 [peroxisome] | several | - | PIPOX | -
(No1) | 2-aminoadipate 6-semialdehyde [cytosol] + H2O [cytosol] + NAD+ [cytosol] + 7.9365e-05 prot_P49419 [extracellular] => H+ [cytosol] + L-2-aminoadipate [cytosol] + NADH [cytosol] | several | - | ALDH7A1 | -
(reversible) (No1) | AKG [cytosol] + L-2-aminoadipate [cytosol] + 6.3131e-07 prot_Q8N5Z0 [extracellular] => 2-oxoadipate [cytosol] + glutamate [cytosol] | several | - | AADAT | -
(No1) | 2-oxoadipate [cytosol] + glutamate [cytosol] + 5.7392e-05 prot_Q8N5Z0 [extracellular] => AKG [cytosol] + L-2-aminoadipate [cytosol] | several | - | AADAT | -
(arm) | L-lysine + SAM => pmet_HMR_8025 | nucleus | - | KMT2E or KMT2C or SETD1A or SUV39H1 or DOT1L or EZH2 or EZH1 or NSD2 or KMT5B or ASH1L or KMT2A or KMT5C or SETDB2 or SETD1B or SETDB1 or NSD3 or SUV39H2 or KMT2D or SETMAR or EHMT1 or SETD2 or KMT5A or EHMT2 | -
(No1) | 0.045537 prot_Q8IZD2 [extracellular] + pmet_HMR_8025 [nucleus] => histone-N6-methyl-L-lysine [nucleus] + SAH [nucleus] | several | - | KMT2E | -
(arm) | histone-N6-methyl-L-lysine + SAM => pmet_HMR_8026 | nucleus | - | KMT2E or KMT2C or SETD1A or SUV39H1 or DOT1L or EZH2 or EZH1 or NSD2 or KMT5B or ASH1L or KMT2A or KMT5C or SETDB2 or SETD1B or SETDB1 or NSD3 or SUV39H2 or KMT2D or SETMAR or EHMT1 or SETD2 or KMT5A or EHMT2 | -
(No1) | 0.045537 prot_Q8IZD2 [extracellular] + pmet_HMR_8026 [nucleus] => N6,N6-dimethyl-L-lysine [nucleus] + SAH [nucleus] | several | - | KMT2E | -
(arm) | N6,N6-dimethyl-L-lysine + SAM => pmet_HMR_8027 | nucleus | - | KMT2E or KMT2C or SETD1A or SUV39H1 or DOT1L or EZH2 or EZH1 or NSD2 or KMT5B or ASH1L or KMT2A or KMT5C or SETDB2 or SETD1B or SETDB1 or NSD3 or SUV39H2 or KMT2D or SETMAR or EHMT1 or SETD2 or KMT5A or EHMT2 | -
(No1) | 0.045537 prot_Q8IZD2 [extracellular] + pmet_HMR_8027 [nucleus] => N6,N6,N6-trimethyl-L-lysine [nucleus] + SAH [nucleus] | several | - | KMT2E | -
(No2) | 0.045537 prot_Q8NEZ4 [extracellular] + pmet_HMR_8027 [nucleus] => N6,N6,N6-trimethyl-L-lysine [nucleus] + SAH [nucleus] | several | - | KMT2C | -
(No3) | 0.045537 prot_O15047 [extracellular] + pmet_HMR_8027 [nucleus] => N6,N6,N6-trimethyl-L-lysine [nucleus] + SAH [nucleus] | several | - | SETD1A | -
(No4) | 0.045537 prot_O43463 [extracellular] + pmet_HMR_8027 [nucleus] => N6,N6,N6-trimethyl-L-lysine [nucleus] + SAH [nucleus] | several | - | SUV39H1 | -
(No5) | 0.045537 prot_Q8TEK3 [extracellular] + pmet_HMR_8027 [nucleus] => N6,N6,N6-trimethyl-L-lysine [nucleus] + SAH [nucleus] | several | - | DOT1L | -
(No6) | 0.045537 prot_Q15910 [extracellular] + pmet_HMR_8027 [nucleus] => N6,N6,N6-trimethyl-L-lysine [nucleus] + SAH [nucleus] | several | - | EZH2 | -
(No7) | 0.045537 prot_Q92800 [extracellular] + pmet_HMR_8027 [nucleus] => N6,N6,N6-trimethyl-L-lysine [nucleus] + SAH [nucleus] | several | - | EZH1 | -
(No8) | 0.045537 prot_O96028 [extracellular] + pmet_HMR_8027 [nucleus] => N6,N6,N6-trimethyl-L-lysine [nucleus] + SAH [nucleus] | several | - | NSD2 | -
(No9) | 0.045537 prot_Q4FZB7 [extracellular] + pmet_HMR_8027 [nucleus] => N6,N6,N6-trimethyl-L-lysine [nucleus] + SAH [nucleus] | several | - | KMT5B | -
(No10) | 0.045537 prot_Q9NR48 [extracellular] + pmet_HMR_8027 [nucleus] => N6,N6,N6-trimethyl-L-lysine [nucleus] + SAH [nucleus] | several | - | ASH1L | -
(No11) | 0.045537 prot_Q03164 [extracellular] + pmet_HMR_8027 [nucleus] => N6,N6,N6-trimethyl-L-lysine [nucleus] + SAH [nucleus] | several | - | KMT2A | -
(No12) | 0.045537 prot_Q86Y97 [extracellular] + pmet_HMR_8027 [nucleus] => N6,N6,N6-trimethyl-L-lysine [nucleus] + SAH [nucleus] | several | - | KMT5C | -
(No13) | 0.045537 prot_Q96T68 [extracellular] + pmet_HMR_8027 [nucleus] => N6,N6,N6-trimethyl-L-lysine [nucleus] + SAH [nucleus] | several | - | SETDB2 | -
(No14) | 0.045537 prot_Q9UPS6 [extracellular] + pmet_HMR_8027 [nucleus] => N6,N6,N6-trimethyl-L-lysine [nucleus] + SAH [nucleus] | several | - | SETD1B | -
(No15) | 0.045537 prot_Q15047 [extracellular] + pmet_HMR_8027 [nucleus] => N6,N6,N6-trimethyl-L-lysine [nucleus] + SAH [nucleus] | several | - | SETDB1 | -
(No16) | 0.045537 prot_Q9BZ95 [extracellular] + pmet_HMR_8027 [nucleus] => N6,N6,N6-trimethyl-L-lysine [nucleus] + SAH [nucleus] | several | - | NSD3 | -
(No17) | 0.045537 prot_Q9H5I1 [extracellular] + pmet_HMR_8027 [nucleus] => N6,N6,N6-trimethyl-L-lysine [nucleus] + SAH [nucleus] | several | - | SUV39H2 | -
(No18) | 0.045537 prot_O14686 [extracellular] + pmet_HMR_8027 [nucleus] => N6,N6,N6-trimethyl-L-lysine [nucleus] + SAH [nucleus] | several | - | KMT2D | -
(No19) | 2.2011e-08 prot_Q53H47 [extracellular] + pmet_HMR_8027 [nucleus] => N6,N6,N6-trimethyl-L-lysine [nucleus] + SAH [nucleus] | several | - | SETMAR | -
(No20) | 3.1566e-06 prot_Q9H9B1 [extracellular] + pmet_HMR_8027 [nucleus] => N6,N6,N6-trimethyl-L-lysine [nucleus] + SAH [nucleus] | several | - | EHMT1 | -
(No21) | 0.045537 prot_Q9BYW2 [extracellular] + pmet_HMR_8027 [nucleus] => N6,N6,N6-trimethyl-L-lysine [nucleus] + SAH [nucleus] | several | - | SETD2 | -
(No22) | 3.1566e-06 prot_Q9NQR1 [extracellular] + pmet_HMR_8027 [nucleus] => N6,N6,N6-trimethyl-L-lysine [nucleus] + SAH [nucleus] | several | - | KMT5A | -
(No23) | 3.1566e-06 prot_Q96KQ7 [extracellular] + pmet_HMR_8027 [nucleus] => N6,N6,N6-trimethyl-L-lysine [nucleus] + SAH [nucleus] | several | - | EHMT2 | -
(No2) | 0.045537 prot_Q8NEZ4 [extracellular] + pmet_HMR_8026 [nucleus] => N6,N6-dimethyl-L-lysine [nucleus] + SAH [nucleus] | several | - | KMT2C | -
(No3) | 0.045537 prot_O15047 [extracellular] + pmet_HMR_8026 [nucleus] => N6,N6-dimethyl-L-lysine [nucleus] + SAH [nucleus] | several | - | SETD1A | -
(No4) | 0.045537 prot_O43463 [extracellular] + pmet_HMR_8026 [nucleus] => N6,N6-dimethyl-L-lysine [nucleus] + SAH [nucleus] | several | - | SUV39H1 | -
(No5) | 0.045537 prot_Q8TEK3 [extracellular] + pmet_HMR_8026 [nucleus] => N6,N6-dimethyl-L-lysine [nucleus] + SAH [nucleus] | several | - | DOT1L | -
(No6) | 0.045537 prot_Q15910 [extracellular] + pmet_HMR_8026 [nucleus] => N6,N6-dimethyl-L-lysine [nucleus] + SAH [nucleus] | several | - | EZH2 | -
(No7) | 0.045537 prot_Q92800 [extracellular] + pmet_HMR_8026 [nucleus] => N6,N6-dimethyl-L-lysine [nucleus] + SAH [nucleus] | several | - | EZH1 | -
(No8) | 0.045537 prot_O96028 [extracellular] + pmet_HMR_8026 [nucleus] => N6,N6-dimethyl-L-lysine [nucleus] + SAH [nucleus] | several | - | NSD2 | -
(No9) | 0.045537 prot_Q4FZB7 [extracellular] + pmet_HMR_8026 [nucleus] => N6,N6-dimethyl-L-lysine [nucleus] + SAH [nucleus] | several | - | KMT5B | -
(No10) | 0.045537 prot_Q9NR48 [extracellular] + pmet_HMR_8026 [nucleus] => N6,N6-dimethyl-L-lysine [nucleus] + SAH [nucleus] | several | - | ASH1L | -
(No11) | 0.045537 prot_Q03164 [extracellular] + pmet_HMR_8026 [nucleus] => N6,N6-dimethyl-L-lysine [nucleus] + SAH [nucleus] | several | - | KMT2A | -
(No12) | 0.045537 prot_Q86Y97 [extracellular] + pmet_HMR_8026 [nucleus] => N6,N6-dimethyl-L-lysine [nucleus] + SAH [nucleus] | several | - | KMT5C | -
(No13) | 0.045537 prot_Q96T68 [extracellular] + pmet_HMR_8026 [nucleus] => N6,N6-dimethyl-L-lysine [nucleus] + SAH [nucleus] | several | - | SETDB2 | -
(No14) | 0.045537 prot_Q9UPS6 [extracellular] + pmet_HMR_8026 [nucleus] => N6,N6-dimethyl-L-lysine [nucleus] + SAH [nucleus] | several | - | SETD1B | -
(No15) | 0.045537 prot_Q15047 [extracellular] + pmet_HMR_8026 [nucleus] => N6,N6-dimethyl-L-lysine [nucleus] + SAH [nucleus] | several | - | SETDB1 | -
(No16) | 0.045537 prot_Q9BZ95 [extracellular] + pmet_HMR_8026 [nucleus] => N6,N6-dimethyl-L-lysine [nucleus] + SAH [nucleus] | several | - | NSD3 | -
(No17) | 0.045537 prot_Q9H5I1 [extracellular] + pmet_HMR_8026 [nucleus] => N6,N6-dimethyl-L-lysine [nucleus] + SAH [nucleus] | several | - | SUV39H2 | -
(No18) | 0.045537 prot_O14686 [extracellular] + pmet_HMR_8026 [nucleus] => N6,N6-dimethyl-L-lysine [nucleus] + SAH [nucleus] | several | - | KMT2D | -
(No19) | 2.2011e-08 prot_Q53H47 [extracellular] + pmet_HMR_8026 [nucleus] => N6,N6-dimethyl-L-lysine [nucleus] + SAH [nucleus] | several | - | SETMAR | -
(No20) | 3.1566e-06 prot_Q9H9B1 [extracellular] + pmet_HMR_8026 [nucleus] => N6,N6-dimethyl-L-lysine [nucleus] + SAH [nucleus] | several | - | EHMT1 | -
(No21) | 0.045537 prot_Q9BYW2 [extracellular] + pmet_HMR_8026 [nucleus] => N6,N6-dimethyl-L-lysine [nucleus] + SAH [nucleus] | several | - | SETD2 | -
(No22) | 3.1566e-06 prot_Q9NQR1 [extracellular] + pmet_HMR_8026 [nucleus] => N6,N6-dimethyl-L-lysine [nucleus] + SAH [nucleus] | several | - | KMT5A | -
(No23) | 3.1566e-06 prot_Q96KQ7 [extracellular] + pmet_HMR_8026 [nucleus] => N6,N6-dimethyl-L-lysine [nucleus] + SAH [nucleus] | several | - | EHMT2 | -
(No2) | 0.045537 prot_Q8NEZ4 [extracellular] + pmet_HMR_8025 [nucleus] => histone-N6-methyl-L-lysine [nucleus] + SAH [nucleus] | several | - | KMT2C | -
(No3) | 0.045537 prot_O15047 [extracellular] + pmet_HMR_8025 [nucleus] => histone-N6-methyl-L-lysine [nucleus] + SAH [nucleus] | several | - | SETD1A | -
(No4) | 0.045537 prot_O43463 [extracellular] + pmet_HMR_8025 [nucleus] => histone-N6-methyl-L-lysine [nucleus] + SAH [nucleus] | several | - | SUV39H1 | -
(No5) | 0.045537 prot_Q8TEK3 [extracellular] + pmet_HMR_8025 [nucleus] => histone-N6-methyl-L-lysine [nucleus] + SAH [nucleus] | several | - | DOT1L | -
(No6) | pmet_HMR_8025 [nucleus] + 0.045537 prot_Q15910 [extracellular] => histone-N6-methyl-L-lysine [nucleus] + SAH [nucleus] | several | - | EZH2 | -
(No7) | pmet_HMR_8025 [nucleus] + 0.045537 prot_Q92800 [extracellular] => histone-N6-methyl-L-lysine [nucleus] + SAH [nucleus] | several | - | EZH1 | -
(No8) | 0.045537 prot_O96028 [extracellular] + pmet_HMR_8025 [nucleus] => histone-N6-methyl-L-lysine [nucleus] + SAH [nucleus] | several | - | NSD2 | -
(No9) | 0.045537 prot_Q4FZB7 [extracellular] + pmet_HMR_8025 [nucleus] => histone-N6-methyl-L-lysine [nucleus] + SAH [nucleus] | several | - | KMT5B | -
(No10) | 0.045537 prot_Q9NR48 [extracellular] + pmet_HMR_8025 [nucleus] => histone-N6-methyl-L-lysine [nucleus] + SAH [nucleus] | several | - | ASH1L | -
(No11) | 0.045537 prot_Q03164 [extracellular] + pmet_HMR_8025 [nucleus] => histone-N6-methyl-L-lysine [nucleus] + SAH [nucleus] | several | - | KMT2A | -
(No12) | 0.045537 prot_Q86Y97 [extracellular] + pmet_HMR_8025 [nucleus] => histone-N6-methyl-L-lysine [nucleus] + SAH [nucleus] | several | - | KMT5C | -
(No13) | 0.045537 prot_Q96T68 [extracellular] + pmet_HMR_8025 [nucleus] => histone-N6-methyl-L-lysine [nucleus] + SAH [nucleus] | several | - | SETDB2 | -
(No14) | 0.045537 prot_Q9UPS6 [extracellular] + pmet_HMR_8025 [nucleus] => histone-N6-methyl-L-lysine [nucleus] + SAH [nucleus] | several | - | SETD1B | -
(No15) | 0.045537 prot_Q15047 [extracellular] + pmet_HMR_8025 [nucleus] => histone-N6-methyl-L-lysine [nucleus] + SAH [nucleus] | several | - | SETDB1 | -
(No16) | 0.045537 prot_Q9BZ95 [extracellular] + pmet_HMR_8025 [nucleus] => histone-N6-methyl-L-lysine [nucleus] + SAH [nucleus] | several | - | NSD3 | -
(No17) | 0.045537 prot_Q9H5I1 [extracellular] + pmet_HMR_8025 [nucleus] => histone-N6-methyl-L-lysine [nucleus] + SAH [nucleus] | several | - | SUV39H2 | -
(No18) | 0.045537 prot_O14686 [extracellular] + pmet_HMR_8025 [nucleus] => histone-N6-methyl-L-lysine [nucleus] + SAH [nucleus] | several | - | KMT2D | -
(No19) | 2.2011e-08 prot_Q53H47 [extracellular] + pmet_HMR_8025 [nucleus] => histone-N6-methyl-L-lysine [nucleus] + SAH [nucleus] | several | - | SETMAR | -
(No20) | 3.1566e-06 prot_Q9H9B1 [extracellular] + pmet_HMR_8025 [nucleus] => histone-N6-methyl-L-lysine [nucleus] + SAH [nucleus] | several | - | EHMT1 | -
(No21) | 0.045537 prot_Q9BYW2 [extracellular] + pmet_HMR_8025 [nucleus] => histone-N6-methyl-L-lysine [nucleus] + SAH [nucleus] | several | - | SETD2 | -
(No22) | 3.1566e-06 prot_Q9NQR1 [extracellular] + pmet_HMR_8025 [nucleus] => histone-N6-methyl-L-lysine [nucleus] + SAH [nucleus] | several | - | KMT5A | -
(No23) | 3.1566e-06 prot_Q96KQ7 [extracellular] + pmet_HMR_8025 [nucleus] => histone-N6-methyl-L-lysine [nucleus] + SAH [nucleus] | several | - | EHMT2 | -
(arm) | N6,N6,N6-trimethyl-L-lysine + H2O => pmet_HMR_8029 | endoplasmic reticulum | - | SPCS1 or SPCS2 or SPCS3 or SEC11A or SEC11C | -
(No1) | 7.0146e-10 prot_Q9Y6A9 [extracellular] + pmet_HMR_8029 [endoplasmic reticulum] => H+ [endoplasmic reticulum] + N6,N6,N6-trimethyl-L-lysine [endoplasmic reticulum] + peptide sans lysine [endoplasmic reticulum] | several | - | SPCS1 | -
(No2) | 7.0146e-10 prot_Q15005 [extracellular] + pmet_HMR_8029 [endoplasmic reticulum] => H+ [endoplasmic reticulum] + N6,N6,N6-trimethyl-L-lysine [endoplasmic reticulum] + peptide sans lysine [endoplasmic reticulum] | several | - | SPCS2 | -
(No3) | 7.0146e-10 prot_P61009 [extracellular] + pmet_HMR_8029 [endoplasmic reticulum] => H+ [endoplasmic reticulum] + N6,N6,N6-trimethyl-L-lysine [endoplasmic reticulum] + peptide sans lysine [endoplasmic reticulum] | several | - | SPCS3 | -
(No4) | 6.6454e-07 prot_P67812 [extracellular] + pmet_HMR_8029 [endoplasmic reticulum] => H+ [endoplasmic reticulum] + N6,N6,N6-trimethyl-L-lysine [endoplasmic reticulum] + peptide sans lysine [endoplasmic reticulum] | several | - | SEC11A | -
(No5) | 6.6454e-07 prot_Q9BY50 [extracellular] + pmet_HMR_8029 [endoplasmic reticulum] => H+ [endoplasmic reticulum] + N6,N6,N6-trimethyl-L-lysine [endoplasmic reticulum] + peptide sans lysine [endoplasmic reticulum] | several | - | SEC11C | -
(arm) | 2-oxoadipate + CoA + NAD+ => pmet_HMR_4239 | mitochondria | - | DLD or OGDH or PDHX or DLST or DHTKD1 or OGDHL | -
(No1) | 4.8393e-07 prot_P09622 [extracellular] + pmet_HMR_4239 [mitochondria] => CO2 [mitochondria] + glutaryl-CoA [mitochondria] + H+ [mitochondria] + NADH [mitochondria] | several | - | DLD | -
(No2) | pmet_HMR_4239 [mitochondria] + 0.00020281 prot_Q02218 [extracellular] => CO2 [mitochondria] + glutaryl-CoA [mitochondria] + H+ [mitochondria] + NADH [mitochondria] | several | - | OGDH | -
(No3) | 4.8393e-07 prot_O00330 [extracellular] + pmet_HMR_4239 [mitochondria] => CO2 [mitochondria] + glutaryl-CoA [mitochondria] + H+ [mitochondria] + NADH [mitochondria] | several | - | PDHX | -
(No4) | pmet_HMR_4239 [mitochondria] + 9.4162e-06 prot_P36957 [extracellular] => CO2 [mitochondria] + glutaryl-CoA [mitochondria] + H+ [mitochondria] + NADH [mitochondria] | several | - | DLST | -
(No5) | pmet_HMR_4239 [mitochondria] + 0.00020281 prot_Q96HY7 [extracellular] => CO2 [mitochondria] + glutaryl-CoA [mitochondria] + H+ [mitochondria] + NADH [mitochondria] | several | - | DHTKD1 | -
(No6) | pmet_HMR_4239 [mitochondria] + 3.9739e-06 prot_Q9ULD0 [extracellular] => CO2 [mitochondria] + glutaryl-CoA [mitochondria] + H+ [mitochondria] + NADH [mitochondria] | several | - | OGDHL | -
(No1) | AKG [mitochondria] + H+ [mitochondria] + lysine [mitochondria] + NADPH [mitochondria] + 0.0073877 prot_Q9UDR5 [extracellular] => H2O [mitochondria] + NADP+ [mitochondria] + saccharopine [mitochondria] | several | - | AASS | -
(arm) | H2O + NAD+ + saccharopine => pmet_HMR_4667 | mitochondria | - | AASS or SCCPDH | -
(No1) | 0.0073877 prot_Q9UDR5 [extracellular] + pmet_HMR_4667 [mitochondria] => 2-aminoadipate 6-semialdehyde [mitochondria] + glutamate [mitochondria] + H+ [mitochondria] + NADH [mitochondria] | several | - | AASS | -
(No1) | 2-aminoadipate 6-semialdehyde [mitochondria] + H2O [mitochondria] + NAD+ [mitochondria] + 7.9365e-05 prot_P49419 [extracellular] => H+ [mitochondria] + L-2-aminoadipate [mitochondria] + NADH [mitochondria] | several | - | ALDH7A1 | -
(reversible) (No1) | AKG [mitochondria] + L-2-aminoadipate [mitochondria] + 6.3131e-07 prot_Q8N5Z0 [extracellular] => 2-oxoadipate [mitochondria] + glutamate [mitochondria] | several | - | AADAT | -
(No1) | 2-oxoadipate [mitochondria] + glutamate [mitochondria] + 5.7392e-05 prot_Q8N5Z0 [extracellular] => AKG [mitochondria] + L-2-aminoadipate [mitochondria] | several | - | AADAT | -
(arm) | 2-oxoadipate + lipoamide => pmet_HMR_4599 | mitochondria | - | OGDH or DHTKD1 or OGDHL | -
(No1) | 0.00020281 prot_Q02218 [extracellular] + pmet_HMR_4599 [mitochondria] => CO2 [mitochondria] + S-glutaryldihydrolipoamide [mitochondria] | several | - | OGDH | -
(No1) | CoA [mitochondria] + S-glutaryldihydrolipoamide [mitochondria] + 9.4162e-06 prot_P36957 [extracellular] => dihydrolipoamide [mitochondria] + glutaryl-CoA [mitochondria] | several | - | DLST | -
(No2) | 0.00020281 prot_Q96HY7 [extracellular] + pmet_HMR_4599 [mitochondria] => CO2 [mitochondria] + S-glutaryldihydrolipoamide [mitochondria] | several | - | DHTKD1 | -
(No3) | 3.9739e-06 prot_Q9ULD0 [extracellular] + pmet_HMR_4599 [mitochondria] => CO2 [mitochondria] + S-glutaryldihydrolipoamide [mitochondria] | several | - | OGDHL | -
(No2) | pmet_HMR_4667 [mitochondria] + 1.5288e-07 prot_Q8NBX0 [extracellular] => 2-aminoadipate 6-semialdehyde [mitochondria] + glutamate [mitochondria] + H+ [mitochondria] + NADH [mitochondria] | several | - | SCCPDH | -
(No1) | H2O [mitochondria] + NADP+ [mitochondria] + saccharopine [mitochondria] + 0.0073877 prot_Q9UDR5 [extracellular] => 2-aminoadipate 6-semialdehyde [mitochondria] + glutamate [mitochondria] + H+ [mitochondria] + NADPH [mitochondria] | several | - | AASS | -